One subsystem of 173.210 (emmamglass/PATHGENN), a genome-scale metabolic model of Leptospira interrogans: 45 reactions and 47 genes.
The model file names no subsystems; reactions are grouped by the subsystem or pathway that their identifiers have in BiGG, VMH, KEGG or MetaCyc, so a group may be only a fragment of its pathway.
Identifiers like lis:LIL_20141 are KEGG genes, often of other species, which seem to stand in for this genome's matching genes.

- Precorrin 6B + 2 S-Adenosyl-L-methionine <-> Precorrin 8 + CO2 + 2 S-Adenosyl-homocysteine + 2 H+ in the cytosol. S-Adenosyl-L-Methionine:1-Precorrin-6Y C5,15-Methyltransferase (C-12-Decarboxylating) (EC 2.1.1.132), encoded by lis:LIL_20141.
- Cobalt-precorrin 5B + S-Adenosyl-L-methionine <-> Cobalt-precorrin 6 + S-Adenosyl-homocysteine + H+ in the cytosol. S-Adenosyl-L-Methionine:Cobalt-Precorrin-5B (C1)-Methyltransferase (EC 2.1.1.195), encoded by lil:LB_162 or pth:PTH_0951.
- S-Adenosyl-L-methionine + Precorrin 2 <-> Precorrin 3A + S-Adenosyl-homocysteine + H+ in the cytosol. S-Adenosyl-L-methionine:precorrin-4 C20-methyltransferase (EC 2.1.1.130), encoded by lic:LIC_20129.
- S-Adenosyl-L-methionine + Cobalt-precorrin 2 <-> Cobalt-factor III + S-Adenosyl-homocysteine + H+ in the cytosol. S-adenosyl-L-methionine:cobalt-factor-II C20-methyltransferase (EC 2.1.1.151), encoded by lic:LIC_20129.
- Precorrin 4 + S-Adenosyl-L-methionine <-> Precorrin 5 + S-Adenosyl-homocysteine + H+ in the cytosol. S-adenosyl-L-methionine:precorrin-4 C11 methyltransferase (EC 2.1.1.133), encoded by lil:LB_156.
- Cobalt-precorrin 4 + S-Adenosyl-L-methionine <-> S-Adenosyl-homocysteine + Cobalt-precorrin 5 in the cytosol. Precorrin-4 C11-Methyltransferase (EC 2.1.1.133), encoded by lil:LB_156.
- 2 S-Adenosyl-L-methionine + UroporphyrinogenIII <-> 2 S-Adenosyl-homocysteine + H+ + Precorrin 2 in the cytosol. Uroporphyrinogen Methyltransferase (EC 2.1.1.107), encoded by lis:LIL_13474.
- Precorrin 3B + S-Adenosyl-L-methionine <-> Precorrin 4 + S-Adenosyl-homocysteine + 2 H+ in the cytosol. S-Adenosyl-L-methionine:precorrin-3B C17-methyltransferase (EC 2.1.1.131), encoded by lil:LB_157 or ful:C4N20_15045.
- Cobalt-precorrin 3 + S-Adenosyl-L-methionine <-> Cobalt-precorrin 4 + S-Adenosyl-homocysteine + H+ in the cytosol. precorrin-3B C17-methyltransferase (EC 2.1.1.131), encoded by lil:LB_157 or ful:C4N20_15045.
- Precorrin 2 + NAD <-> NADH + 2 H+ + Sirohydrochlorin in the cytosol. S-Adenosyl-L-methionine:uroporphyrin-III C-methyltransferase (EC 1.3.1.76), encoded by lil:LA_4217.
- Co2+ + Sirohydrochlorin <-> Cobalt-precorrin 2 + 2 H+ in the cytosol. Anaerobic Cobalt Chelatase (EC 4.99.1.3), encoded by lbj:LBJ_4177 or cfus:CYFUS_006241 or kal:KALB_1452.
- Fe2+ + Sirohydrochlorin <-> Siroheme + 2 H+ in the cytosol. Sirohydrochlorin Ferrochelatase (EC 4.99.1.4), encoded by lil:LA_4217.
- Cobalt-precorrin 5 + H2O <-> H+ + Acetaldehyde + Cobalt-precorrin 5B in the cytosol. Cobalt-Precorrin5A Hydrolase (EC 3.7.1.12), encoded by lic:LIC_20128.
- 3 H+ + Precorrin 8 <-> Hydrogenobyrinate in the cytosol. Precorrin 8X 11,12-methylmutase (EC 5.4.1.2, 5.4.99.61), encoded by lis:LIL_20142.
- 2 H2O + 2 ATP + 2 L-Glutamine + Hydrogenobyrinate <-> 2 ADP + 2 Phosphate + 2 L-Glutamate + 2 H+ + Hydrogenobyrinate diamide in the cytosol. rxn06887 (EC 6.3.5.9), encoded by lic:LIC_20124.
- 4 H2O + 4 ATP + 4 L-Glutamine + Adenosyl cobyrinate diamide <-> Adenosylcobyric acid + 4 ADP + 4 Phosphate + 4 L-Glutamate + 4 H+ in the cytosol. adenosylcobyric acid synthase (glutamine-hydrolysing) (EC 6.3.5.10), encoded by lis:LIL_20132.
- 2 H2O + 2 ATP + 2 L-Glutamine + Cobyrinate <-> 2 ADP + 2 Phosphate + 2 L-Glutamate + 2 H+ + Cob(II)yrinate diamide in the cytosol. Cobyrinate:L-Glutamine Amido-Ligase (Adp-Forming) (EC 6.3.5.11), encoded by lic:LIC_20124.
- Hydrogenobyrinate diamide + H2O + ATP + Co2+ <-> Cob(II)yrinate diamide + ADP + Phosphate + 5 H+ in the cytosol. Hydrogenobyrinic-Acid-A,C-Diamide:Cobalt Cobalt-Ligase (Adp-Forming) (EC 6.6.1.2), encoded by deu:DBW_0325.
- (R)-1-Aminopropan-2-yl phosphate + Adenosylcobyric acid + ATP <-> Adenosyl cobinamide phosphate + ADP + Phosphate + H+ in the cytosol. Adenosylcobinamide-Phosphate Synthase (EC 6.3.1.10), encoded by lil:LB_150.
- GTP + Adenosyl cobinamide <-> GDP + H+ + Adenosyl cobinamide phosphate in the cytosol. rxn04413 (EC 2.7.1.156), encoded by lis:LIL_20133.
- GTP + Adenosyl cobinamide phosphate <-> Adenosylcobinamide-GDP + PPi in the cytosol. Adenosyl cobinamide phosphate guanyltransferase (EC 2.7.7.62), encoded by lis:LIL_20133.
- alpha-Ribazole + Adenosylcobinamide-GDP <-> Calomide + H+ + GMP in the cytosol. Cobs (EC 2.7.8.26), encoded by lil:LA_4205.
- Cbl + ATP <-> Calomide + Triphosphate in the cytosol. Atp:Cob(I)Alamin Co-Beta-Adenosyltransferase (EC 2.5.1.17), encoded by lic:LIC_11534 or lil:LB_155 or tto:Thethe_02117.
- Cobinamide + ATP <-> Triphosphate + Adenosyl cobinamide in the cytosol. ATP:cobinamide Cobeta-adenosyltransferase (EC 2.5.1.17), encoded by lic:LIC_11534 or lil:LB_155 or tto:Thethe_02117.
- Cob(I)yrinate diamide + ATP <-> Adenosyl cobyrinate diamide + Triphosphate in the cytosol. ATP:cob(I)yrinic acid-a,c-diamide Cobeta-adenosyltransferase (EC 2.5.1.17), encoded by lic:LIC_11534 or lil:LB_155 or tto:Thethe_02117.
- 1-Aminopropan-2-ol + ATP + Adenosylcobyric acid <-> Adenosyl cobinamide + ADP + Phosphate + H+ in the cytosol. adenosylcobyric acid:(R)-1-aminopropan-2-ol ligase (ADP-forming) (EC 6.3.1.10), encoded by lil:LB_150.
- Adenosyl cobinamide + ATP <-> Adenosyl cobinamide phosphate + ADP + H+ in the cytosol. Adenosyl cobinamide kinase (EC 2.7.1.156), encoded by lis:LIL_20133.
- 1-Aminopropan-2-ol + Adenosylcobyric acid <-> H2O + Adenosyl cobinamide in the cytosol. adenosylcobinamide amidohydrolase (EC 3.5.1.90), encoded by fnf:BSQ88_02390.
- L-Glutamate1-semialdehyde <-> 5-Aminolevulinate in the cytosol. (S)-4-Amino-5-oxopentanoate 4,5-aminomutase (EC 5.4.3.8), encoded by tee:Tel_08575 or lis:LIL_11808 or lis:LIL_12299 or tho:SP60_02220 or lil:LB_013 or apre:CNX65_15855.
- 2 5-Aminolevulinate -> Porphobilinogen + 2 H2O + H+ in the cytosol. 5-Aminolevulinate hydro-lyase(adding 5-aminolevulinate and (EC 4.2.1.24), encoded by lis:LIL_20009.
- H2O + 4 Porphobilinogen -> 4 NH3 + Hydroxymethylbilane in the cytosol. (4-[2-carboxyethyl]-3-[carboxymethyl]pyrrol-2-yl)methyltransferase (hydrolysing) (EC 2.5.1.61, 4.3.1.8), encoded by lil:LB_011.
- Hydroxymethylbilane <-> UroporphyrinogenIII + H2O in the cytosol. Hydroxymethylbilane hydro-lyase(cyclizing) (EC 4.2.1.75), encoded by ial:IALB_0540.
- 4 H+ + UroporphyrinogenIII -> CoproporphyrinogenIII + 4 CO2 in the cytosol. Uroporphyrinogen Iii Decarboxylase (EC 4.1.1.37), encoded by lil:LB_016.
- 2 S-Adenosyl-L-methionine + CoproporphyrinogenIII <-> ProtoporphyrinogenIX + 2 5'-Deoxyadenosine + 2 CO2 + 2 L-Methionine in the cytosol. Coproporphyrinogen-Iii:S-Adenosyl-L-Methionine Oxidoreductase(Decarboxylating) (EC 1.3.98.3, 1.3.99.22), encoded by lil:LB_017 or fnf:BSQ88_05960.
- 3 O2 + 2 ProtoporphyrinogenIX <-> 6 H2O + 2 Protoporphyrin in the cytosol. Protoporphyrinogen Oxidase (Ppox) (EC 1.3.3.4), encoded by lic:LIC_20017.
- Mg + Protoporphyrin + H2O + ATP <-> Mg-protoporphyrin IX + ADP + Phosphate + 3 H+ in the cytosol. Magnesium-protoporphyrin IX chelatase (EC 6.6.1.1), encoded by mka:MK0192 or tpz:Tph_c17350 or paut:Pdca_14000.
- Protoporphyrin + Fe2+ <-> Heme + 2 H+ in the cytosol. FCLT (EC 4.99.1.1), encoded by lis:LIL_20018.
- H2O + Heme + Farnesyldiphosphate <-> hemeO + PPi + H+ in the cytosol. Heme O Biosynthesis (EC 2.5.1.-), encoded by lil:LA_0237.
- Cobalt-precorrin 8 <-> Cobyrinate + H+ in the cytosol. precorrin-8X methylmutase (EC 5.4.1.2, 5.4.99.60), encoded by lis:LIL_20142.
- UroporphyrinogenI + 4 H+ -> CoproporphyrinogenI + 4 CO2 in the cytosol. RXN-10642 (EC 4.1.1.37), encoded by lil:LB_016.
- O2 + 4 H+ + 4 Fe2+ <-> 4 fe3 + 2 H2O in the cytosol. Ferroxidase, Iron Ii:Oxygen Oxidoreductase (EC 1.16.3.1), encoded by lil:LA_2690.
- Dimethylbenzimidazole + Nicotinate ribonucleotide <-> H+ + Niacin + alpha-Ribazole 5'-phosphate in the cytosol. CobT (EC 2.4.2.21), encoded by lic:LIC_13356.
- alpha-Ribazole 5'-phosphate + H2O -> alpha-Ribazole + Phosphate in the cytosol. alpha-ribazole 5-phosphate phosphatase (EC 3.1.3.73), encoded by ccj:UL81_08255 or lil:LA_4206.
- Divinylprotochlorophyllide + NADPH + H+ <-> Divinyl chlorophyllide a + NADP in the cytosol. RXN-5285 (EC 1.3.1.33), encoded by prm:EW15_1629.
- Chlorophyllide + NADP <-> Protochlorophyllide + NADPH + H+ in the cytosol. Chlorophyllide-a:NADP+ 7,8-oxidoreductase (EC 1.3.1.33), encoded by prm:EW15_1629.

Genes: lbj:LBJ_4177, cfus:CYFUS_006241, kal:KALB_1452, lis:LIL_20141, lil:LA_4217, ial:IALB_0540, tee:Tel_08575, lis:LIL_11808, lis:LIL_12299, tho:SP60_02220, lil:LB_013, apre:CNX65_15855, mka:MK0192, tpz:Tph_c17350, paut:Pdca_14000, lis:LIL_20142, lis:LIL_20018, lis:LIL_20009, lil:LB_162, pth:PTH_0951, lil:LB_016, lil:LB_150, lis:LIL_20133, deu:DBW_0325, lil:LA_2690, lil:LB_011, lic:LIC_20128, ccj:UL81_08255, lil:LA_4206, lic:LIC_20129, lil:LB_156, lis:LIL_13474, lic:LIC_13356, lil:LA_0237, lil:LA_4205, lil:LB_157, ful:C4N20_15045, lic:LIC_11534, lil:LB_155, tto:Thethe_02117, lil:LB_017, fnf:BSQ88_05960, fnf:BSQ88_02390, lis:LIL_20132, prm:EW15_1629, lic:LIC_20017, lic:LIC_20124

Subsystem: Porphyrin and chlorophyll metabolism